Caccovivens_sp930990975_corn_gapFilled_adapted (ParkinsonLab/Chicken_microbiome): guanosine deoxyribonucleotides de novo biosynthesis II
Organism: an organism or community that the file does not name
4 reactions and 1 gene.
The model file names no subsystems; reactions are grouped by the subsystem or pathway that their identifiers have in BiGG, VMH, KEGG or MetaCyc, so a group may be only a fragment of its pathway.

1. Anaerobic Adenosine desoxribonucleotide-triphosphate reductase (rxn90013_c0), EC 1.1.98.6
   ATP + H+ + Formate => H2O + CO2 + dATP  (cytosol)
   Genes: k141_56_43857_41686

2. Anaerobic Cytosine desoxribonucleotide-triphosphate reductase (rxn90014_c0), EC 1.1.98.6
   H+ + Formate + CTP => H2O + CO2 + dCTP  (cytosol)
   Genes: k141_56_43857_41686

3. Anaerobic Guanine desoxribonucleotide-triphosphate reductase (rxn90015_c0), EC 1.1.98.6
   H+ + Formate + GTP => H2O + CO2 + dGTP  (cytosol)
   Genes: k141_56_43857_41686

4. Anaerobic Uridine desoxribonucleotide-triphosphate reductase (rxn90016_c0), EC 1.1.98.6
   H+ + Formate + UTP => H2O + CO2 + dUTP  (cytosol)
   Genes: k141_56_43857_41686